Path2Models BMID000000141415: Glycolysis / Gluconeogenesis
Organism: Vibrio harveyi (strain ATCC BAA-1116 / BB120)
42 reactions and 81 genes.
The model assigns no subsystems; reactions are grouped by the KEGG pathway of their KEGG reaction, so a group may be only a fragment of its pathway. Arrows are two-way because the pipeline did not curate directions.

1. D-fructose-1,6-bisphosphate D-glyceraldehyde-3-phosphate-lyase (glycerone-phosphate-forming) (MNXR2184_i), EC 4.1.2.13
   D-fructofuranose 1,6-bisphosphate(4-) ⇌ D-glyceraldehyde 3-phosphate + glycerone phosphate  (intracellular)
   Genes: VIBHAR_03564 or MetaCyc_GJCH_3738_MONOMER or MetaCyc_GJCH_3554_MONOMER

2. D-glyceraldehyde-3-phosphate:NAD+ oxidoreductase (phosphorylating) (MNXR2549_i), EC 1.2.1.12, 1.2.1.13, 1.2.1.59
   H(+) + NADH(2-) + 3-phosphonato-D-glyceroyl phosphate(4-) ⇌ D-glyceraldehyde 3-phosphate + NAD(+) + phosphate  (intracellular)
   Genes: VIBHAR_00296 or VIBHAR_03049 or VIBHAR_05341 or MetaCyc_GJCH_4327_MONOMER or MetaCyc_GJCH_291_MONOMER or MetaCyc_GJCH_3039_MONOMER

3. D-glyceraldehyde-3-phosphate aldose-ketose-isomerase (MNXR5115_i), EC 5.3.1.1
   glycerone phosphate ⇌ D-glyceraldehyde 3-phosphate  (intracellular)
   Genes: VIBHAR_00709 or MetaCyc_GJCH_700_MONOMER

4. D-glyceraldehyde-3-phosphate:NADP+ oxidoreductase (phosphorylating) (MNXR2550_i), EC 1.2.1.13, 1.2.1.59
   H(+) + 3-phosphonato-D-glyceroyl phosphate(4-) + NADPH ⇌ NADP(+) + D-glyceraldehyde 3-phosphate + phosphate  (intracellular)
   Genes: VIBHAR_00296 or VIBHAR_03049 or VIBHAR_05341 or MetaCyc_GJCH_4327_MONOMER or MetaCyc_GJCH_291_MONOMER or MetaCyc_GJCH_3039_MONOMER

5. D-glyceraldehyde 3-phosphate:NADP+ oxidoreductase (MNXR6972_i), EC 1.2.1.9
   H2O + NADP(+) + D-glyceraldehyde 3-phosphate ⇌ 2 H(+) + 3-phospho-D-glycerate + NADPH  (intracellular)
   Genes: MetaCyc_GJCH_4327_MONOMER or MetaCyc_GJCH_291_MONOMER or MetaCyc_GJCH_3039_MONOMER

6. 2-Phospho-D-glycerate 2,3-phosphomutase (MNXR4195_i), EC 5.4.2.1, 5.4.2.4
   3-phospho-D-glycerate ⇌ 2-phospho-D-glycerate  (intracellular)
   Genes: VIBHAR_00121 or VIBHAR_02129 or MetaCyc_GJCH_120_MONOMER

7. 2-phospho-D-glycerate hydro-lyase (phosphoenolpyruvate-forming) (MNXR1898_i), EC 4.2.1.11
   H2O + phosphoenolpyruvate ⇌ 2-phospho-D-glycerate  (intracellular)
   Genes: VIBHAR_03525 or VIBHAR_06630 or MetaCyc_GJCH_5615_MONOMER or MetaCyc_GJCH_3515_MONOMER

8. ATP:3-phospho-D-glycerate 1-phosphotransferase (MNXR4189_i), EC 2.7.2.3
   3-phosphonato-D-glyceroyl phosphate(4-) + ADP ⇌ 3-phospho-D-glycerate + ATP  (intracellular)
   Genes: VIBHAR_03565 or MetaCyc_GJCH_3555_MONOMER

9. D-glyceraldehyde-3-phosphate:ferredoxin oxidoreductase (MNXR8399_i), EC 1.2.7.5, 1.2.7.6
   2 H(+) + 3-phospho-D-glycerate + 2 reduced ferredoxin ⇌ 2 oxidized ferredoxin + H2O + D-glyceraldehyde 3-phosphate  (intracellular)

10. pyruvate:ferredoxin 2-oxidoreductase (CoA-acetylating) (MNXR56605_i), EC 1.2.7.-, 1.2.7.1
   H(+) + CO(2) + reduced ferredoxin + acetyl-CoA(4-) ⇌ CoA + oxidized ferredoxin + pyruvate  (intracellular)
   Genes: VIBHAR_00037 or VIBHAR_01546 or VIBHAR_02963 or VIBHAR_03462 or VIBHAR_03463 or VIBHAR_03464 or VIBHAR_05553 or VIBHAR_05554 or VIBHAR_05555

11. pyruvate:thiamin diphosphate acetaldehydetransferase (decarboxylating) (MNXR59103_i), EC 1.2.4.1, 2.2.1.6, 4.1.1.1
   H(+) + H(+) + pyruvate + Thiamine diphosphate ⇌ CO(2) + 2-Hydroxyethyl-ThPP  (intracellular)
   Genes: VIBHAR_03464 or VIBHAR_05554 or VIBHAR_05555 or VIBHAR_00410 or VIBHAR_00411 or VIBHAR_00825 or VIBHAR_00826 or VIBHAR_00037 or VIBHAR_03462 or VIBHAR_03463 or VIBHAR_05553 or MetaCyc_GJCH_4540_MONOMER or MetaCyc_GJCH_4541_MONOMER or MetaCyc_GJCH_3455_MONOMER

12. R03270 (MNXR59470_i), EC 1.2.4.1
   H(+) + [Dihydrolipoyllysine-residue acetyltransferase] S-acetyldihydrolipoyllysine + Thiamine diphosphate ⇌ 2-Hydroxyethyl-ThPP + Enzyme N6-(lipoyl)lysine  (intracellular)
   Genes: VIBHAR_03464 or VIBHAR_05554 or VIBHAR_05555 or VIBHAR_00037 or VIBHAR_03462 or VIBHAR_03463 or VIBHAR_05553

13. enzyme N6-(dihydrolipoyl)lysine:NAD+ oxidoreductase (MNXR60456_i), EC 1.8.1.4
   H(+) + NADH(2-) + Enzyme N6-(lipoyl)lysine ⇌ dihydrolipoylprotein + NAD(+)  (intracellular)
   Genes: VIBHAR_00037 or VIBHAR_03462 or VIBHAR_01355 or VIBHAR_01356 or VIBHAR_03463 or VIBHAR_03464 or VIBHAR_05553 or VIBHAR_05554 or VIBHAR_05555

14. acetyl-CoA:enzyme N6-(dihydrolipoyl)lysine S-acetyltransferase (MNXR15075_i), EC 2.3.1.12
   dihydrolipoylprotein + acetyl-CoA(4-) ⇌ CoA + [Dihydrolipoyllysine-residue acetyltransferase] S-acetyldihydrolipoyllysine  (intracellular)
   Genes: VIBHAR_03463 or VIBHAR_05553 or VIBHAR_00037 or VIBHAR_03462 or VIBHAR_03464 or VIBHAR_05554 or VIBHAR_05555

15. Acetaldehyde:NAD+ oxidoreductase (MNXR657_i), EC 1.17.1.4, 1.2.1.18, 1.2.1.19, 1.2.1.21, 1.2.1.22, 1.2.1.24, 1.2.1.28, 1.2.1.3, 1.2.1.31, 1.2.1.32, 1.2.1.36, 1.2.1.39, 1.2.1.41, 1.2.1.46, 1.2.1.47, 1.2.1.48, 1.2.1.5, 1.2.1.69, 1.2.1.8, 1.5.1.12
   H2O + acetaldehyde + NAD(+) ⇌ 2 H(+) + NADH(2-) + acetate  (intracellular)
   Genes: VIBHAR_02420 or VIBHAR_05501 or MetaCyc_GJCH_4620_MONOMER or MetaCyc_GJCH_2410_MONOMER

16. Acetate:CoA ligase (AMP-forming) (MNXR453_i), EC 6.2.1.1
   diphosphate(3-) + AMP + acetyl-CoA(4-) ⇌ CoA + acetate + ATP  (intracellular)
   Genes: VIBHAR_00169 or VIBHAR_01635 or MetaCyc_GJCH_168_MONOMER or MetaCyc_GJCH_1625_MONOMER

17. Acetaldehyde:NADP+ oxidoreductase (MNXR658_i), EC 1.2.1.3, 1.2.1.4, 1.2.1.5
   H2O + NADP(+) + acetaldehyde ⇌ 2 H(+) + acetate + NADPH  (intracellular)
   Genes: VIBHAR_02420 or VIBHAR_05501

18. Acetate:CoA ligase (ADP-forming) (MNXR9724_i), EC 6.2.1.13
   CoA + acetate + ATP ⇌ acetyl-CoA(4-) + ADP + phosphate  (intracellular)
   Genes: VIBHAR_00169 or VIBHAR_01635 or MetaCyc_GJCH_168_MONOMER or MetaCyc_GJCH_1625_MONOMER

19. ethanol:NAD+ oxidoreductase (MNXR648_i), EC 1.1.1.1, 1.1.1.6, 1.1.1.71, 1.1.1.78
   H(+) + NADH(2-) + acetaldehyde ⇌ ethanol + NAD(+)  (intracellular)
   Genes: VIBHAR_03018 or VIBHAR_05412 or VIBHAR_06925

20. Ethanol:NADP+ oxidoreductase (MNXR649_i), EC 1.1.1.1, 1.1.1.184, 1.1.1.191, 1.1.1.2, 1.1.1.21, 1.1.1.215, 1.1.1.263, 1.1.1.265, 1.1.1.283, 1.1.1.71, 1.1.1.72, 1.1.1.79, 1.1.1.91
   H(+) + NADPH + acetaldehyde ⇌ ethanol + NADP(+)  (intracellular)
   Genes: VIBHAR_03018 or VIBHAR_05412 or VIBHAR_06925

21. ethanol:cytochrome c oxidoreductase (MNXR59803_i), EC 1.1.2.8
   2 H(+) + 2 ferrocytochrome c + acetaldehyde ⇌ 2 ferricytochrome c + ethanol  (intracellular)
   Genes: VIBHAR_03018 or VIBHAR_05412 or VIBHAR_06925

22. ethanol:cytochrome c oxidoreductase (MNXR61040_i), EC 1.1.2.7
   2 H(+) + 2 a reduced cytochrome cL + acetaldehyde ⇌ ethanol + 2 Cytochrome cL  (intracellular)
   Genes: VIBHAR_03018 or VIBHAR_05412 or VIBHAR_06925

23. (S)-Lactate:NAD+ oxidoreductase (MNXR3215_i), EC 1.1.1.27
   H(+) + NADH(2-) + pyruvate ⇌ (S)-lactate + NAD(+)  (intracellular)
   Genes: MetaCyc_GJCH_787_MONOMER

24. ATP:oxaloacetate carboxy-lyase (transphosphorylating;phosphoenolpyruvate-forming) (MNXR4383_i), EC 4.1.1.49
   CO(2) + ADP + phosphoenolpyruvate ⇌ ATP + oxaloacetate  (intracellular)
   Genes: VIBHAR_00597 or VIBHAR_00045 or MetaCyc_GJCH_44_MONOMER or MetaCyc_GJCH_588_MONOMER

25. GTP:oxaloacetate carboxy-lyase (adding GTP;phosphoenolpyruvate-forming) (MNXR55831_i), EC 4.1.1.32
   H(+) + oxaloacetate + GTP ⇌ CO(2) + GDP(2-) + phosphoenolpyruvate  (intracellular)
   Genes: VIBHAR_00045 or VIBHAR_00597 or MetaCyc_GJCH_44_MONOMER or MetaCyc_GJCH_588_MONOMER

26. ITP:oxaloacetate carboxy-lyase (adding ITP; phosphoenolpyruvate-forming) (MNXR57656_i), EC 4.1.1.32, 4.1.1.49
   H(+) + CO(2) + phosphoenolpyruvate + IDP ⇌ ITP(3-) + oxaloacetate  (intracellular)
   Genes: VIBHAR_00045 or VIBHAR_00597

27. ATP:pyruvate 2-O-phosphotransferase (MNXR4545_i), EC 2.7.1.40
   pyruvate + ATP ⇌ H(+) + ADP + phosphoenolpyruvate  (intracellular)
   Genes: VIBHAR_00829 or VIBHAR_02874 or VIBHAR_01064 or VIBHAR_06517 or MetaCyc_GJCH_821_MONOMER or MetaCyc_GJCH_2864_MONOMER

28. ATP:D-fructose-6-phosphate 1-phosphotransferase (MNXR39694_i), EC 2.7.1.11
   H(+) + D-fructofuranose 1,6-bisphosphate(4-) + ADP ⇌ ATP + beta-D-fructofuranose 6-phosphate(2-)  (intracellular)
   Genes: VIBHAR_00145 or VIBHAR_00719 or VIBHAR_00785 or MetaCyc_GJCH_144_MONOMER

29. D-Fructose-1,6-bisphosphate 1-phosphohydrolase (MNXR39683_i), EC 3.1.3.11
   H2O + D-fructofuranose 1,6-bisphosphate(4-) ⇌ beta-D-fructofuranose 6-phosphate(2-) + phosphate  (intracellular)
   Genes: VIBHAR_00719 or VIBHAR_00785 or VIBHAR_00145 or MetaCyc_GJCH_710_MONOMER or MetaCyc_GJCH_777_MONOMER

30. alpha-D-Glucose 6-phosphate ketol-isomerase (MNXR35757_i), EC 5.3.1.9
   beta-D-fructofuranose 6-phosphate(2-) ⇌ alpha-D-glucose 6-phosphate(2-)  (intracellular)
   Genes: VIBHAR_00012 or MetaCyc_GJCH_11_MONOMER

31. Protein-N(pai)-phosphohistidine:sugar N(pai)-phosphotransferase (MNXR15133_i), EC 2.7.1.69
   2 H(+) + alpha-D-glucose 6-phosphate(2-) + Protein histidine ⇌ D-glucopyranose + Protein N(pi)-phospho-L-histidine  (intracellular)
   Genes: VIBHAR_01306 or VIBHAR_02900

32. Protein-N(pai)-phosphohistidine:sugar N(pai)-phosphotransferase (MNXR15929_i), EC 2.7.1.69
   2 H(+) + arbutin 6-phosphate + Protein histidine ⇌ hydroquinone O-beta-D-glucopyranoside + Protein N(pi)-phospho-L-histidine  (intracellular)
   Genes: VIBHAR_01306

33. Protein-N(pai)-phosphohistidine:sugar N(pai)-phosphotransferase (MNXR59641_i), EC 2.7.1.69
   2 H(+) + salicin-6-phosphate + Protein histidine ⇌ salicin + Protein N(pi)-phospho-L-histidine  (intracellular)
   Genes: VIBHAR_01306

34. alpha-D-Glucose 1-phosphate 1,6-phosphomutase (MNXR34277_i), EC 5.4.2.10, 5.4.2.2, 5.4.2.5, 5.4.2.6, 5.4.2.8
   alpha-D-glucose 6-phosphate(2-) ⇌ alpha-D-glucose 1-phosphate(2-)  (intracellular)
   Genes: VIBHAR_01345 or MetaCyc_GJCH_1335_MONOMER or MetaCyc_GJCH_3423_MONOMER

35. alpha-D-Glucose 6-phosphate ketol-isomerase (MNXR6501_i), EC 5.1.3.15, 5.3.1.9
   alpha-D-glucose 6-phosphate(2-) ⇌ beta-D-glucose 6-phosphate(2-)  (intracellular)
   Genes: VIBHAR_00012 or VIBHAR_03050

36. D-glucose-6-phosphate aldose-ketose-isomerase (MNXR31472_i), EC 5.3.1.9
   beta-D-fructofuranose 6-phosphate(2-) ⇌ beta-D-glucose 6-phosphate(2-)  (intracellular)
   Genes: VIBHAR_00012 or MetaCyc_GJCH_11_MONOMER

37. Arbutin 6-phosphate glucohydrolase (MNXR15930_i), EC 3.2.1.86
   H2O + arbutin 6-phosphate ⇌ hydroquinone + beta-D-glucose 6-phosphate(2-)  (intracellular)
   Genes: VIBHAR_03622 or VIBHAR_06724 or MetaCyc_GJCH_5709_MONOMER or MetaCyc_GJCH_3609_MONOMER

38. Salicin 6-phosphate glucohydrolase (MNXR54928_i), EC 3.2.1.86
   H2O + salicin-6-phosphate ⇌ salicyl alcohol + beta-D-glucose 6-phosphate(2-)  (intracellular)
   Genes: VIBHAR_03622 or VIBHAR_06724 or MetaCyc_GJCH_5709_MONOMER or MetaCyc_GJCH_3609_MONOMER

39. ATP:beta-D-glucose 6-phosphotransferase (MNXR5673_i), EC 2.7.1.1, 2.7.1.2
   H(+) + beta-D-glucose 6-phosphate(2-) + ADP ⇌ beta-D-glucose + ATP  (intracellular)
   Genes: MetaCyc_GJCH_5341_MONOMER

40. D-glucose 1-epimerase (MNXR6549_i), EC 5.1.3.3
   beta-D-glucose ⇌ alpha-D-glucose  (intracellular)
   Genes: VIBHAR_03326 or MetaCyc_GJCH_3316_MONOMER

41. ADP:D-fructose-6-phosphate 1-phosphotransferase (MNXR39702_i), EC 2.7.1.146
   H(+) + AMP + D-fructofuranose 1,6-bisphosphate(4-) ⇌ ADP + beta-D-fructofuranose 6-phosphate(2-)  (intracellular)
   Genes: VIBHAR_00145 or VIBHAR_00719 or VIBHAR_00785

42. 3-phospho-D-glycerate 1,2-phosphomutase (MNXR1775_i), EC 5.4.2.1, 5.4.2.4
   H(+) + 2,3-bisphosphonato-D-glycerate(5-) ⇌ 3-phosphonato-D-glyceroyl phosphate(4-)  (intracellular)
   Genes: MetaCyc_GJCH_120_MONOMER